Terpenoid backbone biosynthesis - Rossellomorea sp. DA94
KEGG pathway rod00900
Organism: Rossellomorea sp. DA94 (Prokaryotes > Bacteria > Bacilli > Rossellomorea)
Projected from a reference pathway through KEGG orthologs, so not all of it need apply to this organism.
Only part of this genome's gene assignments is listed here.
Class: Metabolism > Metabolism of terpenoids and polyketides

C5 isoprenoid biosynthesis, non-mevalonate pathway (module M00096, complete in this genome):
1) D-Glyceraldehyde 3-phosphate + Pyruvate <=> 1-Deoxy-D-xylulose 5-phosphate. Pyruvate + D-Glyceraldehyde 3-phosphate <=> 1-Deoxy-D-xylulose 5-phosphate + CO2 (R05636, EC 2.2.1.7). Catalysed by 1-deoxy-D-xylulose-5-phosphate synthase: dxs (P8596_15185).
2) 1-Deoxy-D-xylulose 5-phosphate => 2-C-Methyl-D-erythritol 4-phosphate. 2-C-Methyl-D-erythritol 4-phosphate + NADP+ <=> 1-Deoxy-D-xylulose 5-phosphate + NADPH + H+ (R05688, EC 1.1.1.267). Catalysed by 1-deoxy-D-xylulose-5-phosphate reductoisomerase: dxr (P8596_10215).
3) 2-C-Methyl-D-erythritol 4-phosphate => 4-(Cytidine 5'-diphospho)-2-C-methyl-D-erythritol. 2-C-Methyl-D-erythritol 4-phosphate + CTP <=> 4-(Cytidine 5'-diphospho)-2-C-methyl-D-erythritol + Diphosphate (R05633, EC 2.7.7.60). Catalysed by 2-C-methyl-D-erythritol 4-phosphate cytidylyltransferase: ispD (P8596_00600).
4) 4-(Cytidine 5'-diphospho)-2-C-methyl-D-erythritol => 2-Phospho-4-(cytidine 5'-diphospho)-2-C-methyl-D-erythritol. 4-(Cytidine 5'-diphospho)-2-C-methyl-D-erythritol + ATP <=> 2-Phospho-4-(cytidine 5'-diphospho)-2-C-methyl-D-erythritol + ADP (R05634, EC 2.7.1.148). Catalysed by 4-diphosphocytidyl-2-C-methyl-D-erythritol kinase: ispE (P8596_00295).
5) 2-Phospho-4-(cytidine 5'-diphospho)-2-C-methyl-D-erythritol => 2-C-Methyl-D-erythritol 2,4-cyclodiphosphate. 2-Phospho-4-(cytidine 5'-diphospho)-2-C-methyl-D-erythritol <=> 2-C-Methyl-D-erythritol 2,4-cyclodiphosphate + CMP (R05637, EC 4.6.1.12). Catalysed by 2-C-methyl-D-erythritol 2,4-cyclodiphosphate synthase: ispF (P8596_00605).
6) 2-C-Methyl-D-erythritol 2,4-cyclodiphosphate => 1-Hydroxy-2-methyl-2-butenyl 4-diphosphate. 2-C-Methyl-D-erythritol 2,4-cyclodiphosphate + 2 Reduced ferredoxin <=> 1-Hydroxy-2-methyl-2-butenyl 4-diphosphate + H2O + 2 Oxidized ferredoxin (R08689, EC 1.17.7.1). Catalysed by (E)-4-hydroxy-3-methylbut-2-enyl-diphosphate synthase: ispG (P8596_15860). Alternatively: 1-Hydroxy-2-methyl-2-butenyl 4-diphosphate + H2O + Oxidized flavodoxin <=> 2-C-Methyl-D-erythritol 2,4-cyclodiphosphate + Reduced flavodoxin (R10859, EC 1.17.7.3). Catalysed by (E)-4-hydroxy-3-methylbut-2-enyl-diphosphate synthase: ispG.
7) 1-Hydroxy-2-methyl-2-butenyl 4-diphosphate => Isopentenyl diphosphate. Reaction R05884.
8) Isopentenyl diphosphate <=> Dimethylallyl diphosphate (R01123, EC 5.3.3.2). Catalysed by isopentenyl-diphosphate Delta-isomerase: fni (P8596_14545).

Modules complete in this genome:
* C5 isoprenoid biosynthesis, non-mevalonate pathway (M00096)
